One subsystem of M_barkeri_model_iMG746_trimmed (PhysiCelldFBA/PhysiCelldFBA), a genome-scale metabolic model of an organism or community that the file does not name: 79 reactions and 48 genes.

reaction | equation | compartment | EC | gene rule | PMID
adenylate kinase | AMP + ATP <-> 2 ADP | cytoplasm | 2.7.4.3 | Mbar_A0086 | -
adenylate kinase Inorganic triphosphate | AMP + Inorganic-triphosphate <-> ADP + Diphosphate | cytoplasm | 2.7.4.3 | Mbar_A0086 | -
adentylate kinase GTP | AMP + GTP <-> ADP + GDP | cytoplasm | 2.7.4.10, 2.7.4.4 | Mbar_A0086 | -
phosphoribosylaminoimidazole carboxylase mutase rxn | 5-amino-1-5-phospho-D-ribosyl-imidazole-4-carboxylate <-> 5-phosphoribosyl-5-carboxyaminoimidazole | cytoplasm | 5.4.99.18 | Mbar_A3125 or Mbar_A0762 or Mbar_A3291 | -
cytidylate kinase CMP | ATP + CMP <-> ADP + CDP | cytoplasm | 2.7.4.14, 2.7.4.25 | Mbar_A0083 | -
nucleoside diphosphate kinase ATPCDP | ATP + CDP <-> ADP + CTP | cytoplasm | 2.7.4.6 | Mbar_A3385 | -
CTP synthase NH3 | ATP + Ammonium + UTP <-> ADP + CTP + 2 H + Phosphate | cytoplasm | 6.3.4.2 | Mbar_A3518 | -
nucleoside triphosphatase CTP | CTP + H2O -> CDP + H + Phosphate | cytoplasm | 3.6.1.15, 3.6.1.5 | Mbar_A0278 | -
ribonucleoside diphosphate reductase CDP | CDP + Reduced-thioredoxin -> dCDP + H2O + Oxidized-thioredoxin | cytoplasm | 1.17.4.1 | Mbar_A3615 | -
cytidylate kinase dCMP | ATP + dCMP <-> ADP + dCDP | cytoplasm | 2.7.4.13, 2.7.4.14, 2.7.4.25 | Mbar_A0083 | -
nucleoside diphosphate kinase ATPdCDP | ATP + dCDP <-> ADP + dCTP | cytoplasm | 2.7.4.6 | Mbar_A3385 | -
dCTP deaminase | dCTP + H2O + H -> dUTP + Ammonium | cytoplasm | 3.5.4.13 | (Mbar_A0489 or Mbar_A1048) and Mbar_A0752 | -
nucleoside diphosphate kinase ATPdUDP | ATP + dUDP <-> ADP + dUTP | cytoplasm | 2.7.4.6 | Mbar_A3385 | -
nucleoside triphosphatase dUTP | dUTP + H2O -> dUDP + H + Phosphate | cytoplasm | 3.6.1.15, 3.6.1.39 | Mbar_A0278 | -
uridylate kinase dUMP | ATP + dUMP <-> ADP + dUDP | cytoplasm | 2.7.4.13, 2.7.4.4, 2.7.4.9 | Mbar_A0788 or Mbar_A0083 | -
dUTP nucleotidohydrolase | dUTP + H2O -> dUMP + H + Diphosphate | cytoplasm | 3.6.1.-, 3.6.1.23, 3.6.1.9 | (Mbar_A0489 or Mbar_A1048) and Mbar_A0752 | -
dCMP deaminase | dCMP + H2O + H <-> dUMP + Ammonium | cytoplasm | 3.5.4.12 | Mbar_A0853 | -
thymidylate synthase | dUMP + 5-10-Methylenetetrahydrofolate -> 7-8-Dihydrofolate + dTMP | cytoplasm | 2.1.1.45 | Mbar_A0890 or Mbar_A2087 | -
dTMP kinase | ATP + dTMP <-> ADP + dTDP | cytoplasm | 2.7.4.12, 2.7.4.13, 2.7.4.9 | Mbar_A1098 | -
nucleoside diphosphate kinase ATPdTDP | ATP + dTDP <-> ADP + dTTP | cytoplasm | 2.7.4.6 | Mbar_A3385 | -
nucleoside triphosphatase dTTP | dTTP + H2O -> dTDP + H + Phosphate | cytoplasm | 3.6.1.39, 3.6.1.5 | Mbar_A0278 | -
Thymidylate 5'-phosphohydrolase | dTMP + H2O -> Phosphate + Thymidine | cytoplasm | 3.1.3.35, 3.1.3.5, 3.1.3.89 | Mbar_A1192 | -
thymidine kinase ATPthymidine | ATP + Thymidine -> ADP + dTMP + H | cytoplasm | 2.7.1.145, 2.7.1.21 | Mbar_A1098 | -
nucleoside triphosphatase dCTP | dCTP + H2O -> dCDP + H + Phosphate | cytoplasm | 3.6.1.15 | Mbar_A0278 | -
cytidylate kinase (dCMP) | CTP + dCMP <-> CDP + dCDP | cytoplasm | - | Mbar_A0083 | -
thioredoxin reductase NADPH | H + Nicotinamide-adenine-dinucleotide-phosphate--reduced + Oxidized-thioredoxin -> Nicotinamide-adenine-dinucleotide-phosphate + Reduced-thioredoxin | cytoplasm | 1.6.4.5, 1.8.1.9 | Mbar_A0633 or Mbar_A2310 or Mbar_A2898 | -
ribonucleoside diphosphate reductase ADP | ADP + Reduced-thioredoxin -> dADP + H2O + Oxidized-thioredoxin | cytoplasm | 1.17.4.1 | Mbar_A3615 | -
adenylate kinase d form | dAMP + dATP <-> 2 dADP | cytoplasm | - | Mbar_A0086 | -
deoxyadenylate kinase | ATP + dAMP <-> ADP + dADP | cytoplasm | 2.7.4.11, 2.7.4.13, 2.7.4.3 | Mbar_A0086 | -
nucleoside diphosphate kinase ATPdADP | ATP + dADP <-> ADP + dATP | cytoplasm | 2.7.4.6 | Mbar_A3385 | -
nucleoside triphosphatase dATP | dATP + H2O -> dADP + H + Phosphate | cytoplasm | - | Mbar_A0278 | -
ribonucleoside diphosphate reductase GDP | GDP + Reduced-thioredoxin -> dGDP + H2O + Oxidized-thioredoxin | cytoplasm | 1.17.4.1 | Mbar_A3615 | -
nucleoside diphosphate kinase ATPdGDP | ATP + dGDP <-> ADP + dGTP | cytoplasm | 2.7.4.6 | Mbar_A3385 | -
nucleoside triphosphatase dGTP | dGTP + H2O -> dGDP + H + Phosphate | cytoplasm | 3.6.1, 3.6.1.15 | Mbar_A0278 | -
ribonucleoside diphosphate reductase UDP | Reduced-thioredoxin + UDP -> dUDP + H2O + Oxidized-thioredoxin | cytoplasm | 1.17.4.1 | Mbar_A3615 | -
ribonucleoside triphosphate reductase ATP | ATP + Reduced-thioredoxin -> dATP + H2O + Oxidized-thioredoxin | cytoplasm | 1.17.4.2 | Mbar_A1037 | -
ribonucleoside triphosphate reductase GTP | GTP + Reduced-thioredoxin -> dGTP + H2O + Oxidized-thioredoxin | cytoplasm | 1.17.4.2 | Mbar_A1037 | -
ribonucleoside triphosphate reductase CTP | CTP + Reduced-thioredoxin -> dCTP + H2O + Oxidized-thioredoxin | cytoplasm | 1.17.4.2 | Mbar_A1037 | -
ribonucleoside triphosphate reductase UTP | Reduced-thioredoxin + UTP -> dUTP + H2O + Oxidized-thioredoxin | cytoplasm | 1.17.4.2 | Mbar_A1037 | -
dihydroorotic acid dehydrogenase f420 | S-Dihydroorotate + coenzyme-ferredoxin-420-2-oxidized + H <-> coenzyme-ferredoxin-420-2-reduced + Orotate | cytoplasm | - | Mbar_A1466 and Mbar_A1467 | -
orotate phosphoribosyltransferase | Orotidine-5-phosphate + Diphosphate <-> Orotate + 5-Phospho-alpha-D-ribose-1-diphosphate | cytoplasm | 2.4.2.10 | Mbar_A0547 or Mbar_A3471 or Mbar_A3515 | -
dihydroorotase | S-Dihydroorotate + H2O <-> N-Carbamoyl-L-aspartate + H | cytoplasm | 3.5.2.3 | Mbar_A1783 | -
nucleoside diphosphate kinase ATPGDP | ATP + GDP <-> ADP + GTP | cytoplasm | 2.7.4.6 | Mbar_A3385 | -
nucleoside diphosphate kinase ATPUDP | ATP + UDP <-> ADP + UTP | cytoplasm | 2.7.4.6 | Mbar_A3385 | -
CTP synthase glutamine | ATP + L-Glutamine + H2O + UTP -> ADP + CTP + L-Glutamate + 2 H + Phosphate | cytoplasm | 6.3.4.2 | Mbar_A3518 | -
nucleoside triphosphatase UTP | H2O + UTP -> H + Phosphate + UDP | cytoplasm | 3.1.3.2, 3.6.1.15, 3.6.1.39 | Mbar_A0278 | -
nucleoside triphosphatase ATP | ATP + H2O -> ADP + H + Phosphate | cytoplasm | 3.6.1.15, 3.6.1.3, 3.6.1.5 | Mbar_A0278 | -
nucleoside triphosphatase GTP | GTP + H2O -> GDP + H + Phosphate | cytoplasm | 3.6.1.15, 3.6.1.5, 3.6.5.1 | Mbar_A0278 | -
orotidine 5 phosphate decarboxylase | H + Orotidine-5-phosphate -> CO2 + UMP | cytoplasm | 4.1.1.23 | Mbar_A0060 | -
UMP kinase | ATP + UMP <-> ADP + UDP | cytoplasm | 2.7.4.14, 2.7.4.22, 2.7.4.4 | Mbar_A0788 or Mbar_A0083 | -
phosphoribosylglycinamide synthase | ATP + Glycine + 5-Phospho-beta-D-ribosylamine <-> ADP + N1-5-Phospho-D-ribosyl-glycinamide + H + Phosphate | cytoplasm | 6.3.4.13 | Mbar_A3513 | -
phosphoribosylglycinamide formyltransferase | 10-Formyltetrahydrofolate + N1-5-Phospho-D-ribosyl-glycinamide <-> N2-Formyl-N1-5-phospho-D-ribosyl-glycinamide + H + 5-6-7-8-Tetrahydrofolate | cytoplasm | 2.1.2.2 | Mbar_A1295 or Mbar_A2317 | -
phosphoribosylformylglycinamidine synthase | ATP + N2-Formyl-N1-5-phospho-D-ribosyl-glycinamide + L-Glutamine + H2O -> ADP + 2-Formamido-N1-5-phospho-D-ribosyl-acetamidine + L-Glutamate + H + Phosphate | cytoplasm | 6.3.5.3 | Mbar_A2755 or Mbar_A2756 or Mbar_A0536 | -
phosphoribosylaminoimidazole synthase | ATP + 2-Formamido-N1-5-phospho-D-ribosyl-acetamidine -> ADP + 5-amino-1-5-phospho-D-ribosyl-imidazole + 2 H + Phosphate | cytoplasm | 6.3.3.1 | Mbar_A0862 | -
phosphoribosylaminoimidazole carboxylase | 5-amino-1-5-phospho-D-ribosyl-imidazole + ATP + Bicarbonate -> 5-phosphoribosyl-5-carboxyaminoimidazole + ADP + H + Phosphate | cytoplasm | 6.3.4.18 | Mbar_A3125 or Mbar_A0762 or Mbar_A3291 | -
phosphoribosylaminoimidazolecarboxamide formyltransferase | 10-Formyltetrahydrofolate + 5-Amino-1-5-Phospho-D-ribosyl-imidazole-4-carboxamide <-> 5-Formamido-1-5-phospho-D-ribosyl-imidazole-4-carboxamide + 5-6-7-8-Tetrahydrofolate | cytoplasm | 2.1.2.3 | Mbar_A0571 | -
IMP cyclohydrolase | H2O + IMP <-> 5-Formamido-1-5-phospho-D-ribosyl-imidazole-4-carboxamide | cytoplasm | 2.1.2.3, 3.5.4.10 | Mbar_A0571 | -
5-formaminoimidazole-4-carboxamide-1-beta-D-ribofuranosyl | 5-Amino-1-5-Phospho-D-ribosyl-imidazole-4-carboxamide + ATP + Formate <-> ADP + 5-Formamido-1-5-phospho-D-ribosyl-imidazole-4-carboxamide + Phosphate | cytoplasm | - | Mbar_A0288 or Mbar_A1334 | -
phosphoribosylaminoimidazolesuccinocarboxamide synthase | 5-amino-1-5-phospho-D-ribosyl-imidazole-4-carboxylate + L-Aspartate + ATP <-> S-2-5-Amino-1-5-phospho-D-ribosyl-imidazole-4-carboxamidosuccinate + ADP + H + Phosphate | cytoplasm | - | Mbar_A0531 | -
adenylosuccinate lyase | S-2-5-Amino-1-5-phospho-D-ribosyl-imidazole-4-carboxamidosuccinate -> 5-Amino-1-5-Phospho-D-ribosyl-imidazole-4-carboxamide + Fumarate | cytoplasm | - | Mbar_A0673 | -
GTP cyclohydrolase IV | GTP + H2O -> 7-8-dihydronepterin-2-3-cyclicphosphate + Formate + Diphosphate | cytoplasm | - | Mbar_A1183 | -
GTP cyclohydrolase III | GTP + 3 H2O -> 2 H + 2 Phosphate + 2-amino-5-formylamino-6-ribosylamino-4(3H)-pyrimidinone 50-monophosphate | cytoplasm | - | - | -
Deamino-NAD+ nucleotidohydrolase | Deamino-NAD + H2O -> AMP + 2 H + Nicotinate-D-ribonucleotide | cytoplasm | 3.6.1.22, 3.6.1.9 | Mbar_A2829 | -
GTP amine hydrolysis (spontaneous) | GTP + H2O + H -> Ammonium + XTP | cytoplasm | - | - | -
Nucleoside triphosphate pyrophosphorylase (xtp) | H2O + XTP -> H + Diphosphate + Xanthosine-5-phosphate | cytoplasm | 3.6.1.-, 3.6.1.66 | Mbar_A0278 | -
GMP synthase | ATP + Ammonium + Xanthosine-5-phosphate -> AMP + GMP + 2 H + Diphosphate | cytoplasm | 6.3.5.2 | Mbar_A0919 and Mbar_A1178 | -
guanylate kinase GMPATP | ATP + GMP <-> ADP + GDP | cytoplasm | 2.7.4.8 | - | -
Guanosine 5'-monophosphate phosphohydrolase | GMP + H2O -> Phosphate + Guanosine | cytoplasm | 3.1.3.5 | Mbar_A1192 | -
Guanosine phosphorylation | ATP + Guanosine -> ADP + GMP + H | cytoplasm | 2.7.1.73 | Mbar_A2903 | -
Cytidine-5'-monophosphate phosphohydrolase | CMP + H2O -> Phosphate + Cytidine | cytoplasm | 3.1.3.5, 3.1.3.91 | Mbar_A1192 | -
cytidine kinase (ATP) | ATP + Cytidine -> ADP + CMP + H | cytoplasm | 2.7.1.213, 2.7.1.48 | Mbar_A2903 | -
Adenosine 5'-monophosphate phosphohydrolase | AMP + H2O -> Adenosine + Phosphate | cytoplasm | 3.1.3.5 | Mbar_A1192 | -
adenosine kinase | Adenosine + ATP -> ADP + AMP + H | cytoplasm | 2.7.1.20, 2.7.1.74 | Mbar_A0086 | -
Polyphosphate kinase | ATP + Phosphate <-> ADP + Diphosphate | cytoplasm | - | Mbar_A1195 | -
adentylate kinase ITP | AMP + ITP <-> ADP + IDP | cytoplasm | - | Mbar_A0086 | -
nucleoside diphosphate kinase ATPIDP | ATP + IDP <-> ADP + ITP | cytoplasm | 2.7.4.6 | Mbar_A3385 | -
IMP dehydrogenase | H2O + IMP + Nicotinamide-adenine-dinucleotide -> H + Nicotinamide-adenine-dinucleotide--reduced + Xanthosine-5-phosphate | cytoplasm | 1.1.1.205 | Mbar_A0967 | -
Inosine phosphorylation | ATP + Inosine -> ADP + H + IMP | cytoplasm | 2.7.1.73 | Mbar_A2903 | -
Inosine 5'-monophosphate phosphohydrolase | H2O + IMP -> Phosphate + Inosine | cytoplasm | 3.1.3.5, 3.1.3.99 | Mbar_A1192 | -

Subsystem: Nucleotide Metabolism